A KEGG organism pathway
Organism: Leptotrichia shahii (Prokaryotes > Bacteria > Fusobacteriota > Leptotrichia)
The steps and any description are KEGG's general ones. This genome's genes are matched to them by orthology.

Reaction sequence 1
Step 1: Pyruvate => (S)-2-Acetolactate. (S)-2-Acetolactate + CO2 <=> 2 Pyruvate (R00226, EC 2.2.1.6). Catalysed by acetolactate synthase I/II/III large subunit: JCM16776_0340; acetolactate synthase I/III small subunit: JCM16776_0339.
Step 2: (S)-2-Acetolactate <=> 3-Hydroxy-3-methyl-2-oxobutanoic acid (R05071, EC 1.1.1.86). Catalysed by ketol-acid reductoisomerase: JCM16776_0411.
Step 3: 3-Hydroxy-3-methyl-2-oxobutanoic acid => (R)-2,3-Dihydroxy-3-methylbutanoate. (R)-2,3-Dihydroxy-3-methylbutanoate + NADP+ <=> 3-Hydroxy-3-methyl-2-oxobutanoic acid + NADPH + H+ (R04440, EC 1.1.1.86). Catalysed by ketol-acid reductoisomerase: JCM16776_0411.
- Alternative to steps 2-3: (S)-2-Acetolactate => (R)-2,3-Dihydroxy-3-methylbutanoate. (R)-2,3-Dihydroxy-3-methylbutanoate + NADP+ <=> (S)-2-Acetolactate + NADPH + H+ (R04439, EC 1.1.1.86). Catalysed by ketol-acid reductoisomerase: JCM16776_0411.
Step 4: (R)-2,3-Dihydroxy-3-methylbutanoate => 3-Methyl-2-oxobutanoic acid. (R)-2,3-Dihydroxy-3-methylbutanoate <=> 3-Methyl-2-oxobutanoic acid + H2O (R04441, EC 4.2.1.9). Catalysed by dihydroxy-acid dehydratase: JCM16776_0343.
Step 5: 3-Methyl-2-oxobutanoic acid <=> L-Valine. L-Valine + 2-Oxoglutarate <=> 3-Methyl-2-oxobutanoic acid + L-Glutamate (R01214, EC 2.6.1.42). Catalysed by branched-chain amino acid aminotransferase: JCM16776_1656.
Step 6: New starting compound: 2-Oxobutanoate => (S)-2-Aceto-2-hydroxybutanoate. Pyruvate + 2-Oxobutanoate <=> (S)-2-Aceto-2-hydroxybutanoate + CO2 (R08648, EC 2.2.1.6). Catalysed by acetolactate synthase I/II/III large subunit: JCM16776_0340; acetolactate synthase I/III small subunit: JCM16776_0339.
Step 7: (S)-2-Aceto-2-hydroxybutanoate <=> (R)-3-Hydroxy-3-methyl-2-oxopentanoate (R05069, EC 1.1.1.86). Catalysed by ketol-acid reductoisomerase: JCM16776_0411.
Step 8: (R)-3-Hydroxy-3-methyl-2-oxopentanoate => (R)-2,3-Dihydroxy-3-methylpentanoate. (R)-2,3-Dihydroxy-3-methylpentanoate + NADP+ <=> (R)-3-Hydroxy-3-methyl-2-oxopentanoate + NADPH + H+ (R05068, EC 1.1.1.86). Catalysed by ketol-acid reductoisomerase: JCM16776_0411.
Step 9: (R)-2,3-Dihydroxy-3-methylpentanoate => (S)-3-Methyl-2-oxopentanoic acid. (R)-2,3-Dihydroxy-3-methylpentanoate <=> (S)-3-Methyl-2-oxopentanoic acid + H2O (R05070, EC 4.2.1.9). Catalysed by dihydroxy-acid dehydratase: JCM16776_0343.
Step 10: (S)-3-Methyl-2-oxopentanoic acid <=> L-Isoleucine. L-Isoleucine + 2-Oxoglutarate <=> (S)-3-Methyl-2-oxopentanoic acid + L-Glutamate (R02199, EC 2.6.1.42). Catalysed by branched-chain amino acid aminotransferase: JCM16776_1656.

Reaction sequence 2
Step 1: 5-Phospho-alpha-D-ribose 1-diphosphate => 1-(5-Phospho-D-ribosyl)-ATP. 1-(5-Phospho-D-ribosyl)-ATP + Diphosphate <=> ATP + 5-Phospho-alpha-D-ribose 1-diphosphate (R01071, EC 2.4.2.17). Catalysed by ATP phosphoribosyltransferase: JCM16776_0994; ATP phosphoribosyltransferase regulatory subunit: JCM16776_0993.
Step 2: 1-(5-Phospho-D-ribosyl)-ATP => Phosphoribosyl-AMP. 1-(5-Phospho-D-ribosyl)-ATP + H2O <=> Phosphoribosyl-AMP + Diphosphate (R04035, EC 3.6.1.31). Catalysed by phosphoribosyl-AMP cyclohydrolase / phosphoribosyl-ATP pyrophosphohydrolase: JCM16776_1005.
Step 3: Phosphoribosyl-AMP => 5-(5-Phospho-D-ribosylaminoformimino)-1-(5-phosphoribosyl)-imidazole-4-carboxamide. Phosphoribosyl-AMP + H2O <=> 5-(5-Phospho-D-ribosylaminoformimino)-1-(5-phosphoribosyl)-imidazole-4-carboxamide (R04037, EC 3.5.4.19). Catalysed by phosphoribosyl-AMP cyclohydrolase / phosphoribosyl-ATP pyrophosphohydrolase: JCM16776_1005.
Step 4: 5-(5-Phospho-D-ribosylaminoformimino)-1-(5-phosphoribosyl)-imidazole-4-carboxamide <=> N-(5'-Phospho-D-1'-ribulosylformimino)-5-amino-1-(5''-phospho-D-ribosyl)-4-imidazolecarboxamide (R04640, EC 5.3.1.16). Catalysed by phosphoribosylformimino-5-aminoimidazole carboxamide ribotide isomerase: JCM16776_1002.
Step 5: N-(5'-Phospho-D-1'-ribulosylformimino)-5-amino-1-(5''-phospho-D-ribosyl)-4-imidazolecarboxamide => D-erythro-1-(Imidazol-4-yl)glycerol 3-phosphate. N-(5'-Phospho-D-1'-ribulosylformimino)-5-amino-1-(5''-phospho-D-ribosyl)-4-imidazolecarboxamide + L-Glutamine <=> D-erythro-1-(Imidazol-4-yl)glycerol 3-phosphate + 1-(5'-Phosphoribosyl)-5-amino-4-imidazolecarboxamide + L-Glutamate (R04558, EC 4.3.2.10). Catalysed by imidazole glycerol-phosphate synthase subunit HisF: JCM16776_1003; imidazole glycerol-phosphate synthase subunit HisH: hisH (JCM16776_1000).
Step 6: D-erythro-1-(Imidazol-4-yl)glycerol 3-phosphate => 3-(Imidazol-4-yl)-2-oxopropyl phosphate. D-erythro-1-(Imidazol-4-yl)glycerol 3-phosphate <=> 3-(Imidazol-4-yl)-2-oxopropyl phosphate + H2O (R03457, EC 4.2.1.19). Catalysed by imidazoleglycerol-phosphate dehydratase: JCM16776_0998.
Step 7: 3-(Imidazol-4-yl)-2-oxopropyl phosphate => L-Histidinol phosphate. L-Histidinol phosphate + 2-Oxoglutarate <=> 3-(Imidazol-4-yl)-2-oxopropyl phosphate + L-Glutamate (R03243, EC 2.6.1.9). Catalysed by histidinol-phosphate aminotransferase: JCM16776_0997.
Step 8: L-Histidinol phosphate => L-Histidinol. L-Histidinol phosphate + H2O <=> L-Histidinol + Orthophosphate (R03013, EC 3.1.3.15). Catalysed by histidinol-phosphatase (PHP family): JCM16776_0689, JCM16776_1006, JCM16776_1255.
Step 9: L-Histidinol => L-Histidinal. L-Histidinol + NAD+ <=> L-Histidinal + NADH + H+ (R03012, EC 1.1.1.23). Catalysed by histidinol dehydrogenase: JCM16776_0995.
Step 10: L-Histidinal => L-Histidine. L-Histidinal + H2O + NAD+ <=> L-Histidine + NADH + H+ (R01163, EC 1.1.1.23). Catalysed by histidinol dehydrogenase: JCM16776_0995.

Reaction sequence 3
Step 1: Chorismate => Anthranilate. Chorismate + Ammonia <=> Anthranilate + Pyruvate + H2O (R00985, EC 4.1.3.27). Catalysed by anthranilate synthase component I: JCM16776_1165; anthranilate synthase/phosphoribosyltransferase: JCM16776_1164. Alternatively: Chorismate + L-Glutamine <=> Anthranilate + Pyruvate + L-Glutamate (R00986, EC 4.1.3.27). Catalysed by anthranilate synthase component I: JCM16776_1165; anthranilate synthase/phosphoribosyltransferase: JCM16776_1164.
Step 2: Anthranilate => N-(5-Phospho-D-ribosyl)anthranilate. N-(5-Phospho-D-ribosyl)anthranilate + Diphosphate <=> Anthranilate + 5-Phospho-alpha-D-ribose 1-diphosphate (R01073, EC 2.4.2.18). Catalysed by anthranilate synthase/phosphoribosyltransferase: JCM16776_1164.
Step 3: N-(5-Phospho-D-ribosyl)anthranilate <=> 1-(2-Carboxyphenylamino)-1-deoxy-D-ribulose 5-phosphate (R03509, EC 5.3.1.24). Catalysed by phosphoribosylanthranilate isomerase: JCM16776_1160.
Step 4: 1-(2-Carboxyphenylamino)-1-deoxy-D-ribulose 5-phosphate => Indoleglycerol phosphate. 1-(2-Carboxyphenylamino)-1-deoxy-D-ribulose 5-phosphate <=> Indoleglycerol phosphate + CO2 + H2O (R03508, EC 4.1.1.48). Catalysed by indole-3-glycerol phosphate synthase: JCM16776_1161.
Step 5: Indoleglycerol phosphate => L-Tryptophan. L-Serine + Indoleglycerol phosphate <=> L-Tryptophan + D-Glyceraldehyde 3-phosphate + H2O (R02722, EC 4.2.1.20). Catalysed by tryptophan synthase alpha chain: trpA (JCM16776_1158); tryptophan synthase beta chain: trpB (JCM16776_1159).

Reaction sequence 4
Step 1: Glycerone phosphate <=> D-Glyceraldehyde 3-phosphate. D-Glyceraldehyde 3-phosphate <=> Glycerone phosphate (R01015, EC 5.3.1.1). Catalysed by triosephosphate isomerase (TIM): JCM16776_0200.
Step 2: D-Glyceraldehyde 3-phosphate <=> 3-Phospho-D-glyceroyl phosphate. D-Glyceraldehyde 3-phosphate + Orthophosphate + NAD+ <=> 3-Phospho-D-glyceroyl phosphate + NADH + H+ (R01061, EC 1.2.1.12). Catalysed by glyceraldehyde 3-phosphate dehydrogenase (phosphorylating): JCM16776_1939.
Step 3: 3-Phospho-D-glyceroyl phosphate <=> 3-Phospho-D-glycerate. ATP + 3-Phospho-D-glycerate <=> ADP + 3-Phospho-D-glyceroyl phosphate (R01512, EC 2.7.2.3). Catalysed by phosphoglycerate kinase: JCM16776_0120.
Step 4: 3-Phospho-D-glycerate <=> 2-Phospho-D-glycerate. 2-Phospho-D-glycerate <=> 3-Phospho-D-glycerate (R01518, EC 5.4.2.11, 5.4.2.12). Catalysed by 2,3-bisphosphoglycerate-dependent phosphoglycerate mutase: JCM16776_1678; 2,3-bisphosphoglycerate-independent phosphoglycerate mutase: JCM16776_0503.
Step 5: 2-Phospho-D-glycerate <=> Phosphoenolpyruvate. 2-Phospho-D-glycerate <=> Phosphoenolpyruvate + H2O (R00658, EC 4.2.1.11). Catalysed by enolase 1/2/3: eno (JCM16776_0218).
Step 6: Phosphoenolpyruvate => Pyruvate. ATP + Pyruvate <=> ADP + Phosphoenolpyruvate (R00200, EC 2.7.1.40). Catalysed by pyruvate kinase: JCM16776_1250.

Reaction sequence 5
Step 1: L-Aspartate => 4-Phospho-L-aspartate. ATP + L-Aspartate <=> ADP + 4-Phospho-L-aspartate (R00480, EC 2.7.2.4). Catalysed by aspartate kinase: JCM16776_0805, JCM16776_1179.
Step 2: 4-Phospho-L-aspartate => L-Aspartate 4-semialdehyde. L-Aspartate 4-semialdehyde + Orthophosphate + NADP+ <=> 4-Phospho-L-aspartate + NADPH + H+ (R02291, EC 1.2.1.11). Catalysed by aspartate-semialdehyde dehydrogenase: JCM16776_0673.
Step 3: L-Aspartate 4-semialdehyde => L-Homoserine. L-Homoserine + NAD+ <=> L-Aspartate 4-semialdehyde + NADH + H+ (R01773, EC 1.1.1.3). Catalysed by homoserine dehydrogenase: JCM16776_0804. Alternatively: L-Homoserine + NADP+ <=> L-Aspartate 4-semialdehyde + NADPH + H+ (R01775, EC 1.1.1.3). Catalysed by homoserine dehydrogenase: JCM16776_0804.
Step 4: L-Homoserine => O-Phospho-L-homoserine. ATP + L-Homoserine <=> ADP + O-Phospho-L-homoserine (R01771, EC 2.7.1.39). Catalysed by homoserine kinase: JCM16776_0937.
Step 5: O-Phospho-L-homoserine => L-Threonine. O-Phospho-L-homoserine + H2O <=> L-Threonine + Orthophosphate (R01466, EC 4.2.3.1). Catalysed by threonine synthase: JCM16776_0788.

Reaction sequence 6
Step 1: L-Glutamate => N-Acetyl-L-glutamate. Acetyl-CoA + L-Glutamate <=> CoA + N-Acetyl-L-glutamate (R00259, EC 2.3.1.1). Catalysed by glutamate N-acetyltransferase / amino-acid N-acetyltransferase: JCM16776_0618.
Step 2: N-Acetyl-L-glutamate => N-Acetyl-L-glutamate 5-phosphate. ATP + N-Acetyl-L-glutamate <=> ADP + N-Acetyl-L-glutamate 5-phosphate (R02649, EC 2.7.2.8). Catalysed by acetylglutamate kinase: JCM16776_0619.
Step 3: N-Acetyl-L-glutamate 5-phosphate => N-Acetyl-L-glutamate 5-semialdehyde. N-Acetyl-L-glutamate 5-semialdehyde + Orthophosphate + NADP+ <=> N-Acetyl-L-glutamate 5-phosphate + NADPH + H+ (R03443, EC 1.2.1.38). Catalysed by N-acetyl-gamma-glutamyl-phosphate reductase: JCM16776_0617.
Step 4: N-Acetyl-L-glutamate 5-semialdehyde => N-Acetylornithine. N-Acetylornithine + 2-Oxoglutarate <=> N-Acetyl-L-glutamate 5-semialdehyde + L-Glutamate (R02283, EC 2.6.1.11). Catalysed by acetylornithine/N-succinyldiaminopimelate aminotransferase: JCM16776_0620.
Step 5: N-Acetylornithine => L-Ornithine. N-Acetylornithine + L-Glutamate <=> L-Ornithine + N-Acetyl-L-glutamate (R02282, EC 2.3.1.35). Catalysed by glutamate N-acetyltransferase / amino-acid N-acetyltransferase: JCM16776_0618.

Reaction sequence 7
Step 1: Oxaloacetate + Acetyl-CoA => Citrate. Citrate + CoA <=> Acetyl-CoA + H2O + Oxaloacetate (R00351, EC 2.3.3.5). Catalysed by 2-methylcitrate synthase: JCM16776_0839.
Step 2: Citrate => Isocitrate. Citrate <=> cis-Aconitate + H2O (R01325, EC 4.2.1.3). Catalysed by aconitate hydratase A / 2-methylisocitrate dehydratase: JCM16776_0837. Then: Isocitrate <=> cis-Aconitate + H2O (R01900, EC 4.2.1.3). Catalysed by aconitate hydratase A / 2-methylisocitrate dehydratase: JCM16776_0837. Alternatively: Citrate <=> Isocitrate (R01324, EC 4.2.1.3). Catalysed by aconitate hydratase A / 2-methylisocitrate dehydratase: JCM16776_0837.
Step 3: Isocitrate => 2-Oxoglutarate. Isocitrate + NAD+ <=> 2-Oxoglutarate + CO2 + NADH + H+ (R00709, EC 1.1.1.41). Catalysed by isocitrate dehydrogenase (NAD+): JCM16776_0838.

Reaction sequence 8
Step 1: L-Glutamate => L-Glutamyl 5-phosphate. ATP + L-Glutamate <=> ADP + L-Glutamyl 5-phosphate (R00239, EC 2.7.2.11). Catalysed by glutamate 5-kinase: JCM16776_1414.
Step 2: L-Glutamyl 5-phosphate => L-Glutamate 5-semialdehyde. L-Glutamate 5-semialdehyde + Orthophosphate + NADP+ <=> L-Glutamyl 5-phosphate + NADPH + H+ (R03313, EC 1.2.1.41). Catalysed by glutamate-5-semialdehyde dehydrogenase: proA (JCM16776_1415).
Step 3: L-Glutamate 5-semialdehyde => (S)-1-Pyrroline-5-carboxylate. L-Glutamate 5-semialdehyde <=> (S)-1-Pyrroline-5-carboxylate + H2O (R03314). Non-enzymatic.
Step 4: (S)-1-Pyrroline-5-carboxylate => L-Proline. L-Proline + NADP+ <=> (S)-1-Pyrroline-5-carboxylate + NADPH + H+ (R01251, EC 1.5.1.2). Catalysed by pyrroline-5-carboxylate reductase: JCM16776_0846.

Reaction sequence 9
Step 1: Carbamoyl phosphate + L-Ornithine => L-Citrulline. Carbamoyl phosphate + L-Ornithine <=> Orthophosphate + L-Citrulline (R01398, EC 2.1.3.3). Catalysed by ornithine carbamoyltransferase: JCM16776_0622.
Step 2: L-Citrulline + L-Aspartate => N-(L-Arginino)succinate. ATP + L-Citrulline + L-Aspartate <=> AMP + Diphosphate + N-(L-Arginino)succinate (R01954, EC 6.3.4.5). Catalysed by argininosuccinate synthase: JCM16776_0469.
Step 3: N-(L-Arginino)succinate => L-Arginine + Fumarate. N-(L-Arginino)succinate <=> Fumarate + L-Arginine (R01086, EC 4.3.2.1). Catalysed by argininosuccinate lyase: JCM16776_1207.

Reaction sequence 10
Step 1: L-Serine => O-Acetyl-L-serine. L-Serine + Acetyl-CoA <=> O-Acetyl-L-serine + CoA (R00586, EC 2.3.1.30). Catalysed by serine O-acetyltransferase: JCM16776_1926.
Step 2: O-Acetyl-L-serine + Hydrogen sulfide => L-Cysteine. O-Acetyl-L-serine + Hydrogen sulfide <=> L-Cysteine + Acetate (R00897, EC 2.5.1.47). Catalysed by cysteine synthase: JCM16776_1925.

Reaction sequence 11 (genes listed for only part of it)
Step 1: L-Aspartate => 4-Phospho-L-aspartate. Reaction R00480 (JCM16776_0805, JCM16776_1179), as in step 1 of reaction sequence 5.
Step 2: 4-Phospho-L-aspartate => L-Aspartate 4-semialdehyde. Reaction R02291 (JCM16776_0673), as in step 2 of reaction sequence 5.
Step 3: L-Aspartate 4-semialdehyde => (2S,4S)-4-Hydroxy-2,3,4,5-tetrahydrodipicolinate. L-Aspartate 4-semialdehyde + Pyruvate <=> (2S,4S)-4-Hydroxy-2,3,4,5-tetrahydrodipicolinate + H2O (R10147, EC 4.3.3.7). Catalysed by 4-hydroxy-tetrahydrodipicolinate synthase: JCM16776_1176.
Step 4: (2S,4S)-4-Hydroxy-2,3,4,5-tetrahydrodipicolinate => 2,3,4,5-Tetrahydrodipicolinate. 2,3,4,5-Tetrahydrodipicolinate + NAD+ + H2O <=> (2S,4S)-4-Hydroxy-2,3,4,5-tetrahydrodipicolinate + NADH + H+ (R04198, EC 1.17.1.8). Catalysed by 4-hydroxy-tetrahydrodipicolinate reductase: JCM16776_0466. Alternatively: 2,3,4,5-Tetrahydrodipicolinate + NADP+ + H2O <=> (2S,4S)-4-Hydroxy-2,3,4,5-tetrahydrodipicolinate + NADPH + H+ (R04199, EC 1.17.1.8). Catalysed by 4-hydroxy-tetrahydrodipicolinate reductase: JCM16776_0466.
Step 5: 2,3,4,5-Tetrahydrodipicolinate => N-Acetyl-L-2-amino-6-oxopimelate. 2,3,4,5-Tetrahydrodipicolinate + Acetyl-CoA + H2O <=> N-Acetyl-L-2-amino-6-oxopimelate + CoA (R04364, EC 2.3.1.89). Catalysed by tetrahydrodipicolinate N-acetyltransferase: JCM16776_1597.
Step 6: N-Acetyl-L-2-amino-6-oxopimelate => N6-Acetyl-LL-2,6-diaminoheptanedioate. N6-Acetyl-LL-2,6-diaminoheptanedioate + 2-Oxoglutarate <=> N-Acetyl-L-2-amino-6-oxopimelate + L-Glutamate (R04467, EC 2.6.1.-). Catalysed by aminotransferase: JCM16776_0691.
Step 7: N6-Acetyl-LL-2,6-diaminoheptanedioate => LL-2,6-Diaminoheptanedioate. Reaction R02733. No gene is listed for this step.
Step 8: LL-2,6-Diaminoheptanedioate <=> meso-2,6-Diaminoheptanedioate (R02735, EC 5.1.1.7). Catalysed by diaminopimelate epimerase: JCM16776_1177.
Step 9: meso-2,6-Diaminoheptanedioate => L-Lysine. meso-2,6-Diaminoheptanedioate <=> L-Lysine + CO2 (R00451, EC 4.1.1.20). Catalysed by diaminopimelate decarboxylase: JCM16776_1180.

Reaction sequence 12 (genes listed for only part of it)
Step 1: L-Aspartate => 4-Phospho-L-aspartate. Reaction R00480 (JCM16776_0805, JCM16776_1179), as in step 1 of reaction sequence 5.
Step 2: 4-Phospho-L-aspartate => L-Aspartate 4-semialdehyde. Reaction R02291 (JCM16776_0673), as in step 2 of reaction sequence 5.
Step 3: L-Aspartate 4-semialdehyde => L-Homoserine. Reaction R01773 (JCM16776_0804), as in step 3 of reaction sequence 5. Alternatively: Reaction R01775 (JCM16776_0804), as in step 3 of reaction sequence 5.
Step 4: L-Homoserine => O-Succinyl-L-homoserine. Succinyl-CoA + L-Homoserine <=> CoA + O-Succinyl-L-homoserine (R01777, EC 2.3.1.46). Catalysed by homoserine O-succinyltransferase/O-acetyltransferase: JCM16776_0902.
Step 5: O-Succinyl-L-homoserine => L-Cystathionine. Reaction R03260. No gene is listed for this step.
Step 6: From the product of step 3: L-Homoserine => O-Phospho-L-homoserine. Reaction R01771 (JCM16776_0937), as in step 4 of reaction sequence 5.
Step 7: O-Phospho-L-homoserine => L-Cystathionine. Reaction R13363. No gene is listed for this step.
Step 8: L-Cystathionine => L-Homocysteine. L-Cystathionine + H2O <=> L-Homocysteine + Ammonia + Pyruvate (R01286, EC 4.4.1.13). Catalysed by cysteine-S-conjugate beta-lyase: JCM16776_1271; cysteine-S-conjugate beta-lyase: JCM16776_0414, JCM16776_1625.
Step 9: L-Homocysteine => L-Methionine. 5-Methyltetrahydrofolate + L-Homocysteine <=> Tetrahydrofolate + L-Methionine (R00946, EC 2.1.1.13). Catalysed by 5-methyltetrahydrofolate--homocysteine methyltransferase: JCM16776_0951. Alternatively: 5-Methyltetrahydropteroyltri-L-glutamate + L-Homocysteine <=> Tetrahydropteroyltri-L-glutamate + L-Methionine (R04405, EC 2.1.1.14). Catalysed by 5-methyltetrahydropteroyltriglutamate--homocysteine methyltransferase: JCM16776_1440.

Reaction sequence 13 (genes listed for only part of it)
Step 1: Phosphoenolpyruvate + D-Erythrose 4-phosphate => 2-Dehydro-3-deoxy-D-arabino-heptonate 7-phosphate. Phosphoenolpyruvate + D-Erythrose 4-phosphate + H2O <=> 2-Dehydro-3-deoxy-D-arabino-heptonate 7-phosphate + Orthophosphate (R01826, EC 2.5.1.54). Catalysed by 3-deoxy-7-phosphoheptulonate synthase: JCM16776_1577.
Step 2: 2-Dehydro-3-deoxy-D-arabino-heptonate 7-phosphate => 3-Dehydroquinate. 2-Dehydro-3-deoxy-D-arabino-heptonate 7-phosphate <=> 3-Dehydroquinate + Orthophosphate (R03083, EC 4.2.3.4). Catalysed by 3-dehydroquinate synthase: JCM16776_1573.
Step 3: 3-Dehydroquinate => 3-Dehydroshikimate. 3-Dehydroquinate <=> 3-Dehydroshikimate + H2O (R03084, EC 4.2.1.10). Catalysed by 3-dehydroquinate dehydratase II: JCM16776_1464.
Step 4: 3-Dehydroshikimate => Shikimate. Reaction R02413. No gene is listed for this step.
Step 5: Shikimate => Shikimate 3-phosphate. ATP + Shikimate <=> ADP + Shikimate 3-phosphate (R02412, EC 2.7.1.71). Catalysed by shikimate kinase: JCM16776_1463.
Step 6: Shikimate 3-phosphate => 5-O-(1-Carboxyvinyl)-3-phosphoshikimate. Phosphoenolpyruvate + Shikimate 3-phosphate <=> Orthophosphate + 5-O-(1-Carboxyvinyl)-3-phosphoshikimate (R03460, EC 2.5.1.19). Catalysed by 3-phosphoshikimate 1-carboxyvinyltransferase: JCM16776_1570.
Step 7: 5-O-(1-Carboxyvinyl)-3-phosphoshikimate => Chorismate. 5-O-(1-Carboxyvinyl)-3-phosphoshikimate <=> Chorismate + Orthophosphate (R01714, EC 4.2.3.5). Catalysed by chorismate synthase: JCM16776_1567.

Reaction sequence 14 (genes listed for only part of it)
Step 1: D-Fructose 6-phosphate + D-Glyceraldehyde 3-phosphate <=> D-Erythrose 4-phosphate + D-Xylulose 5-phosphate (R01067, EC 2.2.1.1). Catalysed by transketolase: JCM16776_0251, JCM16776_0252.
Step 2: D-Erythrose 4-phosphate + D-Fructose 6-phosphate <=> Sedoheptulose 7-phosphate + D-Glyceraldehyde 3-phosphate. Reaction R08575. No gene is listed for this step.
Step 3: Sedoheptulose 7-phosphate + D-Glyceraldehyde 3-phosphate <=> D-Ribose 5-phosphate + D-Xylulose 5-phosphate (R01641, EC 2.2.1.1). Catalysed by transketolase: JCM16776_0251, JCM16776_0252.
Step 4: D-Xylulose 5-phosphate <=> D-Ribulose 5-phosphate. D-Ribulose 5-phosphate <=> D-Xylulose 5-phosphate (R01529, EC 5.1.3.1). Catalysed by ribulose-phosphate 3-epimerase: JCM16776_1791.
Step 5: D-Ribulose 5-phosphate <=> D-Ribose 5-phosphate. D-Ribose 5-phosphate <=> D-Ribulose 5-phosphate (R01056, EC 5.3.1.6). Catalysed by ribose 5-phosphate isomerase B: rpiB2 (JCM16776_1110), JCM16776_1220.

Reaction sequence 15
Step 1: Chorismate <=> Prephenate (R01715, EC 5.4.99.5). Catalysed by chorismate mutase / prephenate dehydratase: JCM16776_1457.
Step 2: Prephenate => 3-(4-Hydroxyphenyl)pyruvate. Prephenate + NAD+ <=> 3-(4-Hydroxyphenyl)pyruvate + CO2 + NADH + H+ (R01728, EC 1.3.1.12). Catalysed by prephenate dehydrogenase: JCM16776_1575.
Step 3: 3-(4-Hydroxyphenyl)pyruvate => L-Tyrosine. L-Tyrosine + 2-Oxoglutarate <=> 3-(4-Hydroxyphenyl)pyruvate + L-Glutamate (R00734, EC 2.6.1.1, 2.6.1.9). Catalysed by aspartate aminotransferase: JCM16776_1027; histidinol-phosphate aminotransferase: JCM16776_0997.

Reaction sequence 16 (genes listed for only part of it)
Step 1: Pyruvate => (R)-2-Methylmalate. Reaction R07399. No gene is listed for this step.
Step 2: (R)-2-Methylmalate => 2-Methylmaleate. (R)-2-Methylmalate <=> 2-Methylmaleate + H2O (R03896, EC 4.2.1.35). Catalysed by 3-isopropylmalate/(R)-2-methylmalate dehydratase large subunit: leuC (JCM16776_0323); 3-isopropylmalate/(R)-2-methylmalate dehydratase small subunit: JCM16776_0322.
Step 3: 2-Methylmaleate => D-erythro-3-Methylmalate. 2-Methylmaleate + H2O <=> D-erythro-3-Methylmalate (R03898, EC 4.2.1.35). Catalysed by 3-isopropylmalate/(R)-2-methylmalate dehydratase large subunit: leuC; 3-isopropylmalate/(R)-2-methylmalate dehydratase small subunit: JCM16776_0322.
Step 4: D-erythro-3-Methylmalate => 2-Oxobutanoate. 2-Oxobutanoate + CO2 + NADH + H+ <=> D-erythro-3-Methylmalate + NAD+ (R00994, EC 1.1.1.85). Catalysed by 3-isopropylmalate dehydrogenase: JCM16776_0312.

Reaction sequence 17 (genes listed for only part of it)
Step 1: L-Methionine => S-Adenosyl-L-methionine. Orthophosphate + Diphosphate + S-Adenosyl-L-methionine <=> ATP + L-Methionine + H2O (R00177, EC 2.5.1.6). Catalysed by S-adenosylmethionine synthetase: JCM16776_1365.
Step 2: S-Adenosyl-L-methionine => S-Adenosyl-L-homocysteine. Reaction R10404. No gene is listed for this step.
Step 3: S-Adenosyl-L-homocysteine => S-Ribosyl-L-homocysteine. S-Adenosyl-L-homocysteine + H2O <=> S-Ribosyl-L-homocysteine + Adenine (R00194, EC 3.2.2.9). Catalysed by adenosylhomocysteine nucleosidase: JCM16776_1631.
Step 4: S-Ribosyl-L-homocysteine => L-Homocysteine. S-Ribosyl-L-homocysteine <=> (S)-4,5-Dihydroxypentane-2,3-dione + L-Homocysteine (R01291, EC 4.4.1.21). Catalysed by S-ribosylhomocysteine lyase: JCM16776_0212.
Step 5: L-Homocysteine => L-Cystathionine. Reaction R10305. No gene is listed for this step.
Step 6: L-Cystathionine => L-Cysteine. Reaction R01001. No gene is listed for this step.

Reaction sequence 18 (genes listed for only part of it)
Step 1: D-Ribulose 5-phosphate + Formaldehyde <=> D-arabino-Hex-3-ulose 6-phosphate. Reaction R05338. No gene is listed for this step.
Step 2: D-arabino-Hex-3-ulose 6-phosphate <=> D-Fructose 6-phosphate. Reaction R05339. No gene is listed for this step.
Step 3: D-Fructose 6-phosphate <=> D-Fructose 1,6-bisphosphate. ATP + D-Fructose 6-phosphate <=> ADP + D-Fructose 1,6-bisphosphate (R00756, EC 2.7.1.11). Catalysed by 6-phosphofructokinase 1: JCM16776_1251.
Step 4: D-Fructose 1,6-bisphosphate <=> D-Glyceraldehyde 3-phosphate. D-Fructose 1,6-bisphosphate <=> Glycerone phosphate + D-Glyceraldehyde 3-phosphate (R01068, EC 4.1.2.13). Catalysed by fructose-bisphosphate aldolase, class I: fda (JCM16776_0422); fructose-bisphosphate aldolase, class II: JCM16776_1753.

Further reactions
- N-Succinyl-2-L-amino-6-oxoheptanedioate => N-Succinyl-LL-2,6-diaminoheptanedioate. N-Succinyl-LL-2,6-diaminoheptanedioate + 2-Oxoglutarate <=> N-Succinyl-2-L-amino-6-oxoheptanedioate + L-Glutamate (R04475, EC 2.6.1.17). Catalysed by acetylornithine/N-succinyldiaminopimelate aminotransferase: JCM16776_0620.
- L-Threonine => 2-Oxobutanoate. L-Threonine <=> 2-Oxobutanoate + Ammonia (R00996, EC 4.3.1.19). Catalysed by threonine dehydratase: ilvA1 (JCM16776_0341).
- 3-Phospho-D-glycerate <=> 3-Phosphonooxypyruvate. 3-Phospho-D-glycerate + NAD+ <=> 3-Phosphonooxypyruvate + NADH + H+ (R01513, EC 1.1.1.95). Catalysed by D-3-phosphoglycerate dehydrogenase / 2-oxoglutarate reductase: JCM16776_0935.
- Prephenate => Phenylpyruvate. Prephenate <=> Phenylpyruvate + H2O + CO2 (R01373, EC 4.2.1.51). Catalysed by chorismate mutase / prephenate dehydratase: JCM16776_1457.
- Phenylpyruvate => L-Phenylalanine. L-Phenylalanine + 2-Oxoglutarate <=> Phenylpyruvate + L-Glutamate (R00694, EC 2.6.1.1, 2.6.1.9). Catalysed by aspartate aminotransferase: JCM16776_1027; histidinol-phosphate aminotransferase: JCM16776_0997.
- L-Arogenate => L-Phenylalanine. L-Arogenate <=> L-Phenylalanine + H2O + CO2 (R00691, EC 4.2.1.51). Catalysed by chorismate mutase / prephenate dehydratase: JCM16776_1457.
- D-Ribose 5-phosphate => 5-Phospho-alpha-D-ribose 1-diphosphate. ATP + D-Ribose 5-phosphate <=> AMP + 5-Phospho-alpha-D-ribose 1-diphosphate (R01049, EC 2.7.6.1). Catalysed by ribose-phosphate pyrophosphokinase: JCM16776_1675.
- 3-Methyl-2-oxobutanoic acid => alpha-Isopropylmalate. alpha-Isopropylmalate + CoA <=> Acetyl-CoA + 3-Methyl-2-oxobutanoic acid + H2O (R01213, EC 2.3.3.13). Catalysed by 2-isopropylmalate synthase: JCM16776_0337.
- alpha-Isopropylmalate => (2R,3S)-3-Isopropylmalate. (2R,3S)-3-Isopropylmalate <=> alpha-Isopropylmalate (R10170, EC 4.2.1.33). Catalysed by 3-isopropylmalate/(R)-2-methylmalate dehydratase large subunit: leuC; 3-isopropylmalate/(R)-2-methylmalate dehydratase small subunit: JCM16776_0322.
- (2R,3S)-3-Isopropylmalate => 4-Methyl-2-oxopentanoate. (2R,3S)-3-Isopropylmalate + NAD+ <=> 4-Methyl-2-oxopentanoate + CO2 + NADH + H+ (R10052, EC 1.1.1.85). Catalysed by 3-isopropylmalate dehydrogenase: JCM16776_0312.
- L-Aspartate <=> Oxaloacetate. L-Aspartate + 2-Oxoglutarate <=> Oxaloacetate + L-Glutamate (R00355, EC 2.6.1.1). Catalysed by aspartate aminotransferase: JCM16776_1027.
- L-Aspartate => L-Asparagine. ATP + L-Aspartate + Ammonia <=> AMP + Diphosphate + L-Asparagine (R00483, EC 6.3.1.1). Catalysed by aspartate--ammonia ligase: JCM16776_1648.
- L-Glutamate => L-Glutamine. ATP + L-Glutamate + Ammonia <=> ADP + Orthophosphate + L-Glutamine (R00253, EC 6.3.1.2). Catalysed by glutamine synthetase: JCM16776_0631, JCM16776_1520, JCM16776_1521.
- L-Glutamine => L-Glutamate. 2 L-Glutamate + NADP+ <=> L-Glutamine + 2-Oxoglutarate + NADPH + H+ (R00114, EC 1.4.1.13). Catalysed by glutamate synthase (NADPH) large chain: JCM16776_0632; glutamate synthase (NADPH) small chain: JCM16776_0633.
- L-Threonine <=> Glycine. L-Threonine <=> Glycine + Acetaldehyde (R00751, EC 4.1.2.48). Catalysed by threonine aldolase: ltaE (JCM16776_0238).
- Glycine <=> L-Serine. 5,10-Methylenetetrahydrofolate + Glycine + H2O <=> Tetrahydrofolate + L-Serine (R00945, EC 2.1.2.1). Catalysed by glycine hydroxymethyltransferase: glyA (JCM16776_1072).
- L-Serine => Pyruvate. L-Serine <=> Pyruvate + Ammonia (R00220, EC 4.3.1.19). Catalysed by threonine dehydratase: ilvA1.
- (S)-1-Pyrroline-5-carboxylate => L-Proline. L-Proline + NAD+ <=> (S)-1-Pyrroline-5-carboxylate + NADH + H+ (R01248, EC 1.5.1.2). Catalysed by pyrroline-5-carboxylate reductase: JCM16776_0846.
- O-Phospho-L-serine => L-Cysteine. O-Phospho-L-serine + Hydrogen sulfide <=> L-Cysteine + Orthophosphate (R07274, EC 2.5.1.47). Catalysed by cysteine synthase: JCM16776_1925.
- L-Histidinol => L-Histidine. L-Histidinol + 2 NAD+ + H2O <=> L-Histidine + 2 NADH + 2 H+ (R01158, EC 1.1.1.23). Catalysed by histidinol dehydrogenase: JCM16776_0995.
- L-Leucine <=> 4-Methyl-2-oxopentanoate. L-Leucine + 2-Oxoglutarate <=> 4-Methyl-2-oxopentanoate + L-Glutamate (R01090, EC 2.6.1.42). Catalysed by branched-chain amino acid aminotransferase: JCM16776_1656.

This pathway is Biosynthesis of amino acids - Leptotrichia shahii.
KEGG pathway lsz01230
Class: Pathway map

Modules complete in this genome
- Valine/isoleucine biosynthesis, pyruvate => valine / 2-oxobutanoate => isoleucine (M00019)
- Cysteine biosynthesis, serine => cysteine (M00021)
- Tryptophan biosynthesis, chorismate => tryptophan (M00023)
- Histidine biosynthesis, PRPP => histidine (M00026)
- Ornithine biosynthesis, glutamate => ornithine (M00028)
- Citrate cycle, first carbon oxidation, oxaloacetate => 2-oxoglutarate (M00010)
- Glycolysis, core module involving three-carbon compounds (M00002)
- PRPP biosynthesis, ribose-5P => PRPP (M00005)
- Proline biosynthesis, glutamate => proline (M00015)
- Threonine biosynthesis, aspartate => homoserine => threonine (M00018)
- Isoleucine biosynthesis, threonine => 2-oxobutanoate => isoleucine (M00570)
- Leucine biosynthesis, 2-oxoisovalerate => 2-oxoisocaproate (M00432)
- Arginine biosynthesis, ornithine => arginine (M00844)
